One subsystem of Brevundimonas-naejangsanensis (paromita98/RECONSTRUCTION-OF-GENOME-SCALE-METABOLIC-MODEL), a genome-scale metabolic model of Brevundimonas naejangsanensis: 4 reactions.

1. spermidine:NAD+ oxidoreductase, EC 2.5.1.46, 1.1.1.249
   2 H+ + NADH + Dehydrospermidine => NAD + Spermidine  (cytosol)

2. Spermidine:eIF5A-lysine 4-aminobutyltransferase (propane-1,3-diamine-forming), EC 2.5.1.46, 1.1.1.249
   Spermidine + [enzyme]-lysine <=> H+ + 1,3-Propanediamine + [eIF5A-precursor]-deoxyhypusine  (cytosol)

3. dehydrospermidine:[enzyme]-lysine N-4-aminobutylidenetransferase, EC 2.5.1.46, 1.1.1.249
   [enzyme]-lysine + Dehydrospermidine <=> 1,3-Propanediamine + N-(4-Aminobutylidene)-[enzyme]-lysine  (cytosol)

4. [eIF5A-precursor]-deoxyhypusine:NAD+ oxidoreductase, EC 2.5.1.46, 1.1.1.249
   H+ + NADH + N-(4-Aminobutylidene)-[enzyme]-lysine => NAD + [eIF5A-precursor]-deoxyhypusine  (cytosol)

Subsystem: hypusine biosynthesis